A KEGG organism pathway
Organism: Ochotona curzoniae (black-lipped pika) (Eukaryotes > Animals > Mammals > Lagomorpha) (part 5 of 12)
The steps and any description are KEGG's general ones. This genome's genes are matched to them by orthology.

[Reaction sequence 77 (genes listed for only part of it)]
2. 17alpha-Hydroxyprogesterone <=> 11-Deoxycortisol. 17alpha-Hydroxyprogesterone + [Reduced NADPH---hemoprotein reductase] + Oxygen <=> 11-Deoxycortisol + [Oxidized NADPH---hemoprotein reductase] + H2O (R03326, EC 1.14.14.16). Catalysed by steroid 21-monooxygenase: 121161790.
3. 11-Deoxycortisol <=> Cortisol. Reaction R02843. No gene is listed for this step.
4. Cortisol <=> Cortisone. Cortisol + NADP+ <=> Cortisone + NADPH + H+ (R02836, EC 1.1.1.146). Catalysed by corticosteroid 11-beta-dehydrogenase isozyme 1: HSD11B1 (121159862), HSD11B1L (121163371).

[Reaction sequence 78]
1. N-Acylsphingosine <=> Glucosylceramide. UDP-glucose + N-Acylsphingosine <=> UDP + Glucosylceramide (R01497, EC 2.4.1.80). Catalysed by ceramide glucosyltransferase: UGCG (121172408).
2. Glucosylceramide <=> Lactosylceramide. Glucosylceramide + UDP-alpha-D-galactose <=> Lactosylceramide + UDP (R03354, EC 2.4.1.274). Catalysed by beta-1,4-galactosyltransferase 6: B4GALT6 (121159625); beta-1,4-galactosyltransferase 5: B4GALT5 (121157272).

[Reaction sequence 79]
1. L-Glutamate <=> gamma-L-Glutamyl-L-cysteine. ATP + L-Glutamate + L-Cysteine <=> ADP + Orthophosphate + gamma-L-Glutamyl-L-cysteine (R00894, EC 6.3.2.2). Catalysed by glutamate---cysteine ligase catalytic subunit: GCLC (121158679); glutamate---cysteine ligase regulatory subunit: GCLM (121168366).
2. gamma-L-Glutamyl-L-cysteine <=> Glutathione. ATP + gamma-L-Glutamyl-L-cysteine + Glycine <=> ADP + Orthophosphate + Glutathione (R00497, EC 6.3.2.3). Catalysed by glutathione synthase: GSS (121157387).

[Reaction sequence 80]
1. 7-Dehydrocholesterol <=> Vitamin D3. 7-Dehydrocholesterol + hn <=> Vitamin D3 (R03311). Non-enzymatic.
2. Vitamin D3 <=> Calcidiol. Calcidiol + [Oxidized NADPH---hemoprotein reductase] + H2O <=> Vitamin D3 + [Reduced NADPH---hemoprotein reductase] + Oxygen (R03611, EC 1.14.14.24). Catalysed by vitamin D 25-hydroxylase: 121162204.
3. Calcidiol <=> Calcitriol. Calcidiol + 2 Reduced adrenal ferredoxin + 2 H+ + Oxygen <=> Calcitriol + Oxidized adrenal ferredoxin + H2O (R03610, EC 1.14.15.18). Catalysed by calcidiol 1-monooxygenase (25-hydroxyvitamin D3 1alpha-hydroxylase): 121162918.

[Reaction sequence 81]
1. Sphingosine <=> Sphingosine 1-phosphate. Sphingosine + ATP <=> Sphingosine 1-phosphate + ADP (R01926, EC 2.7.1.91). Catalysed by sphingosine kinase: SPHK2 (121154845), SPHK1 (121162549).
2. Sphingosine 1-phosphate <=> Ethanolamine phosphate. Sphingosine 1-phosphate <=> Ethanolamine phosphate + Hexadecenal (R06516, EC 4.1.2.27). Catalysed by sphinganine-1-phosphate aldolase: SGPL1 (121153385).

[Reaction sequence 82]
1. Lactosylceramide <=> Globotriaosylceramide. UDP-D-galactose + Lactosylceramide <=> UDP + Globotriaosylceramide (R05960, EC 2.4.1.228). Catalysed by lactosylceramide 4-alpha-galactosyltransferase: A4GALT (121163700).
2. Globotriaosylceramide <=> Globoside. UDP-N-acetyl-D-galactosamine + Globotriaosylceramide <=> UDP + Globoside (R05962, EC 2.4.1.79). Catalysed by galactosylgalactosylglucosylceramide beta-D-acetylgalactosaminyltransferase: B3GALNT1 (121152700).

[Reaction sequence 83]
1. Lactosylceramide <=> Lc3Cer. UDP-N-acetyl-D-glucosamine + Lactosylceramide <=> UDP + Lc3Cer (R05971, EC 2.4.1.206). Catalysed by beta-1,3-N-acetylglucosaminyltransferase 5: B3GNT5 (121171194).
2. Lc3Cer <=> Lc4Cer. UDP-D-galactose + Lc3Cer <=> UDP + Lc4Cer (R06006, EC 2.4.1.86). Catalysed by beta-1,3-galactosyltransferase 5: B3GALT5 (121160637); beta-1,3-galactosyltransferase 1: B3GALT1 (121150881); beta-1,3-galactosyltransferase 2: B3GALT2 (121159890), 121166660.

[Reaction sequence 84]
1. Starch <=> D-Glucose 1-phosphate. Starch + Orthophosphate <=> Amylose + D-Glucose 1-phosphate (R02111, EC 2.4.1.1). Catalysed by glycogen phosphorylase: PYGL (121149429); glycogen debranching enzyme: AGL (121168804).
2. D-Glucose 1-phosphate <=> D-Glucose 6-phosphate (R08639, EC 5.4.2.2). Catalysed by phosphoglucomutase: PGM1 (121155228).

[Reaction sequence 85]
1. GDP-mannose <=> GDP-4-dehydro-6-deoxy-D-mannose. GDP-mannose <=> GDP-4-dehydro-6-deoxy-D-mannose + H2O (R00888, EC 4.2.1.47). Catalysed by GDPmannose 4,6-dehydratase: GMDS (121159065).
2. GDP-4-dehydro-6-deoxy-D-mannose <=> GDP-L-fucose. GDP-L-fucose + NADP+ <=> GDP-4-dehydro-6-deoxy-D-mannose + NADPH + H+ (R05692, EC 1.1.1.271). Catalysed by GDP-L-fucose synthase: GFUS (121163918).

[Reaction sequence 86 (genes listed for only part of it)]
1. Cholesterol <=> 7alpha-Hydroxycholesterol. Cholesterol + Oxygen + [Reduced NADPH---hemoprotein reductase] <=> 7alpha-Hydroxycholesterol + [Oxidized NADPH---hemoprotein reductase] + H2O (R01463, EC 1.14.14.23). Catalysed by cholesterol 7alpha-monooxygenase: 121151355.
2. 7alpha-Hydroxycholesterol <=> 7alpha-Hydroxycholest-4-en-3-one. 7alpha-Hydroxycholesterol + NAD+ <=> 7alpha-Hydroxycholest-4-en-3-one + NADH + H+ (R04263, EC 1.1.1.181). Catalysed by cholest-5-ene-3beta,7alpha-diol 3beta-dehydrogenase: HSD3B7 (121151526).
3. 7alpha-Hydroxycholest-4-en-3-one <=> 4-Cholesten-7alpha,12alpha-diol-3-one. 7alpha-Hydroxycholest-4-en-3-one + [Reduced NADPH---hemoprotein reductase] + Oxygen <=> 4-Cholesten-7alpha,12alpha-diol-3-one + [Oxidized NADPH---hemoprotein reductase] + H2O (R04826, EC 1.14.14.139). Catalysed by sterol 12-alpha-hydroxylase: 121165624.
4. 4-Cholesten-7alpha,12alpha-diol-3-one <=> 7alpha,12alpha-Dihydroxy-5beta-cholestan-3-one. Reaction R04823. No gene is listed for this step.
5. 7alpha,12alpha-Dihydroxy-5beta-cholestan-3-one <=> 3alpha,7alpha,12alpha-Trihydroxy-5beta-cholestane. Reaction R04824 or R04825. No gene is listed for this step.
6. 3alpha,7alpha,12alpha-Trihydroxy-5beta-cholestane <=> 3alpha,7alpha,12alpha,26-Tetrahydroxy-5beta-cholestane. 3alpha,7alpha,12alpha-Trihydroxy-5beta-cholestane + Oxygen + 2 H+ + 2 Reduced adrenal ferredoxin <=> 3alpha,7alpha,12alpha,26-Tetrahydroxy-5beta-cholestane + H2O + 2 Oxidized adrenal ferredoxin (R04807, EC 1.14.15.15). Catalysed by cholestanetriol 26-monooxygenase: 121160537.
7. 3alpha,7alpha,12alpha,26-Tetrahydroxy-5beta-cholestane <=> 3alpha,7alpha,12alpha-Trihydroxy-5beta-cholestan-26-al (R08759, EC 1.14.15.15). Catalysed by cholestanetriol 26-monooxygenase: 121160537.
8. 3alpha,7alpha,12alpha-Trihydroxy-5beta-cholestan-26-al <=> 3alpha,7alpha,12alpha-Trihydroxy-5beta-cholestanoate. 3alpha,7alpha,12alpha-Trihydroxy-5beta-cholestan-26-al + Oxygen + 2 H+ + 2 Reduced adrenal ferredoxin <=> 3alpha,7alpha,12alpha-Trihydroxy-5beta-cholestanoate + H2O + 2 Oxidized adrenal ferredoxin (R08761, EC 1.14.15.15). Catalysed by cholestanetriol 26-monooxygenase: 121160537.
9. 3alpha,7alpha,12alpha-Trihydroxy-5beta-cholestanoate <=> (25R)-3alpha,7alpha,12alpha-Trihydroxy-5beta-cholestan-26-oyl-CoA. 3alpha,7alpha,12alpha-Trihydroxy-5beta-cholestanoate + ATP + CoA <=> (25R)-3alpha,7alpha,12alpha-Trihydroxy-5beta-cholestan-26-oyl-CoA + AMP + Diphosphate (R08733, EC 6.2.1.7). Catalysed by solute carrier family 27 (fatty acid transporter), member 5: SLC27A5.
10. (25R)-3alpha,7alpha,12alpha-Trihydroxy-5beta-cholestan-26-oyl-CoA <=> (25S)-3alpha,7alpha,12alpha-Trihydroxy-5beta-cholestan-26-oyl-CoA (R08734, EC 5.1.99.4). Catalysed by alpha-methylacyl-CoA racemase: AMACR (121154469).
11. (25S)-3alpha,7alpha,12alpha-Trihydroxy-5beta-cholestan-26-oyl-CoA <=> (24E)-3alpha,7alpha,12alpha-Trihydroxy-5beta-cholest-24-enoyl-CoA. Reaction R08735 (ACOX2), as in step 1 of reaction sequence 18.
12. (24E)-3alpha,7alpha,12alpha-Trihydroxy-5beta-cholest-24-enoyl-CoA <=> (24R,25R)-3alpha,7alpha,12alpha,24-Tetrahydroxy-5beta-cholestanoyl-CoA. Reaction R04813 (HSD17B4), as in step 2 of reaction sequence 18.
13. (24R,25R)-3alpha,7alpha,12alpha,24-Tetrahydroxy-5beta-cholestanoyl-CoA <=> 3alpha,7alpha,12alpha-Trihydroxy-5beta-24-oxocholestanoyl-CoA. Reaction R04812 (HSD17B4), as in step 3 of reaction sequence 18.
14. 3alpha,7alpha,12alpha-Trihydroxy-5beta-24-oxocholestanoyl-CoA <=> Choloyl-CoA. Reaction R03719 (SCP2), as in step 4 of reaction sequence 18.
15. Choloyl-CoA <=> Cholic acid. Choloyl-CoA + H2O <=> Cholic acid + CoA (R07296, EC 3.1.2.27). Catalysed by bile acid-CoA:amino acid N-acyltransferase: BAAT.
16. From the product of step 2: 7alpha-Hydroxycholest-4-en-3-one <=> 7alpha-Hydroxy-5beta-cholestan-3-one. Reaction R04817. No gene is listed for this step.
17. 7alpha-Hydroxy-5beta-cholestan-3-one <=> 3alpha,7alpha-Dihydroxy-5beta-cholestane. Reaction R04818 or R04819. No gene is listed for this step.
18. 3alpha,7alpha-Dihydroxy-5beta-cholestane <=> 3alpha,7alpha,26-Trihydroxy-5beta-cholestane. 3alpha,7alpha-Dihydroxy-5beta-cholestane + Oxygen + 2 H+ + 2 Reduced adrenal ferredoxin <=> 3alpha,7alpha,26-Trihydroxy-5beta-cholestane + H2O + 2 Oxidized adrenal ferredoxin (R04806, EC 1.14.15.15). Catalysed by cholestanetriol 26-monooxygenase: 121160537.
19. 3alpha,7alpha,26-Trihydroxy-5beta-cholestane <=> 3alpha,7alpha-Dihydroxy-5beta-cholestan-26-al (R08758, EC 1.14.15.15). Catalysed by cholestanetriol 26-monooxygenase: 121160537.
20. 3alpha,7alpha-Dihydroxy-5beta-cholestan-26-al <=> 3alpha,7alpha-Dihydroxy-5beta-cholestanate. 3alpha,7alpha-Dihydroxy-5beta-cholestan-26-al + Oxygen + 2 H+ + 2 Reduced adrenal ferredoxin <=> 3alpha,7alpha-Dihydroxy-5beta-cholestanate + H2O + 2 Oxidized adrenal ferredoxin (R08760, EC 1.14.15.15). Catalysed by cholestanetriol 26-monooxygenase: 121160537.
21. 3alpha,7alpha-Dihydroxy-5beta-cholestanate <=> (25R)-3alpha,7alpha-Dihydroxy-5beta-cholestanoyl-CoA. 3alpha,7alpha-Dihydroxy-5beta-cholestanate + ATP + CoA <=> (25R)-3alpha,7alpha-Dihydroxy-5beta-cholestanoyl-CoA + AMP + Diphosphate (R08738, EC 6.2.1.7). Catalysed by solute carrier family 27 (fatty acid transporter), member 5: SLC27A5.
22. (25R)-3alpha,7alpha-Dihydroxy-5beta-cholestanoyl-CoA <=> (25S)-3alpha,7alpha-Dihydroxy-5beta-cholestanoyl-CoA (R08739, EC 5.1.99.4). Catalysed by alpha-methylacyl-CoA racemase: AMACR.
23. (25S)-3alpha,7alpha-Dihydroxy-5beta-cholestanoyl-CoA <=> (24E)-3alpha,7alpha-Dihydroxy-5beta-cholest-24-enoyl-CoA. Reaction R08740 (ACOX2), as in step 5 of reaction sequence 18.
24. (24E)-3alpha,7alpha-Dihydroxy-5beta-cholest-24-enoyl-CoA <=> (24R,25R)-3alpha,7alpha,24-Trihydroxy-5beta-cholestanoyl-CoA. Reaction R04809 (HSD17B4), as in step 6 of reaction sequence 18.
25. (24R,25R)-3alpha,7alpha,24-Trihydroxy-5beta-cholestanoyl-CoA <=> 3alpha,7alpha-Dihydroxy-5beta-24-oxocholestanoyl-CoA. Reaction R04810 (HSD17B4), as in step 7 of reaction sequence 18.
26. 3alpha,7alpha-Dihydroxy-5beta-24-oxocholestanoyl-CoA <=> Chenodeoxycholoyl-CoA. Reaction R04811 (SCP2), as in step 8 of reaction sequence 18.
27. Chenodeoxycholoyl-CoA <=> Chenodeoxycholate. Chenodeoxycholate + CoA <=> Chenodeoxycholoyl-CoA + H2O (R03974, EC 3.1.2.27). Catalysed by bile acid-CoA:amino acid N-acyltransferase: BAAT.

[Reaction sequence 87 (genes listed for only part of it)]
1. trans,trans-Farnesyl diphosphate <=> Presqualene diphosphate. 2 trans,trans-Farnesyl diphosphate <=> Diphosphate + Presqualene diphosphate (R00702, EC 2.5.1.21). Catalysed by farnesyl-diphosphate farnesyltransferase: FDFT1 (121146515).
2. Presqualene diphosphate <=> Squalene. Presqualene diphosphate + NADPH + H+ <=> Diphosphate + Squalene + NADP+ (R02872, EC 2.5.1.21). Catalysed by farnesyl-diphosphate farnesyltransferase: FDFT1.
3. Squalene <=> (S)-2,3-Epoxysqualene. Squalene + Oxygen + [Reduced NADPH---hemoprotein reductase] <=> (S)-2,3-Epoxysqualene + [Oxidized NADPH---hemoprotein reductase] + H2O (R02874, EC 1.14.14.17). Catalysed by squalene monooxygenase: SQLE (121155869).
4. (S)-2,3-Epoxysqualene <=> Lanosterol (R03199, EC 5.4.99.7). Catalysed by lanosterol synthase: LSS (121160725).
5. Lanosterol <=> 4,4-Dimethyl-5alpha-cholesta-8,14,24-trien-3beta-ol. Lanosterol + 3 [Reduced NADPH---hemoprotein reductase] + 3 Oxygen <=> 4,4-Dimethyl-5alpha-cholesta-8,14,24-trien-3beta-ol + Formate + 3 [Oxidized NADPH---hemoprotein reductase] + 4 H2O (R05640, EC 1.14.14.154). Catalysed by sterol 14alpha-demethylase: 121145669.
6. 4,4-Dimethyl-5alpha-cholesta-8,14,24-trien-3beta-ol <=> 14-Demethyllanosterol. 14-Demethyllanosterol + NADP+ <=> 4,4-Dimethyl-5alpha-cholesta-8,14,24-trien-3beta-ol + NADPH + H+ (R05639, EC 1.3.1.70). Catalysed by Delta14-sterol reductase: TM7SF2 (121150205); Delta14-sterol reductase (lamin-B receptor): LBR (121148161), 121167456.
7. 14-Demethyllanosterol <=> 4alpha-Methylzymosterol-4-carboxylate. 14-Demethyllanosterol + 6 Ferrocytochrome b5 + 3 Oxygen + 6 H+ <=> 4alpha-Methylzymosterol-4-carboxylate + 6 Ferricytochrome b5 + 4 H2O (R07509, EC 1.14.18.9). Catalysed by methylsterol monooxygenase: MSMO1 (121150440).
8. 4alpha-Methylzymosterol-4-carboxylate <=> 3-Keto-4-methylzymosterol. 4alpha-Methylzymosterol-4-carboxylate + NADP+ <=> 3-Keto-4-methylzymosterol + NADPH + H+ + CO2 (R07494, EC 1.1.1.170). Catalysed by sterol-4alpha-carboxylate 3-dehydrogenase (decarboxylating): NSDHL (121169260).
9. 3-Keto-4-methylzymosterol <=> 4alpha-Methylzymosterol. 3-Keto-4-methylzymosterol + NADPH + H+ <=> 4alpha-Methylzymosterol + NADP+ (R07495, EC 1.1.1.270). Catalysed by 17beta-estradiol 17-dehydrogenase / 3beta-hydroxysteroid 3-dehydrogenase: HSD17B7 (121171599).
10. 4alpha-Methylzymosterol <=> 4alpha-Carboxy-5alpha-cholesta-8,24-dien-3beta-ol. 4alpha-Methylzymosterol + 6 Ferrocytochrome b5 + 3 Oxygen + 6 H+ <=> 4alpha-Carboxy-5alpha-cholesta-8,24-dien-3beta-ol + 6 Ferricytochrome b5 + 4 H2O (R12403, EC 1.14.18.9). Catalysed by methylsterol monooxygenase: MSMO1.
11. 4alpha-Carboxy-5alpha-cholesta-8,24-dien-3beta-ol <=> Zymosterone. 4alpha-Carboxy-5alpha-cholesta-8,24-dien-3beta-ol + NADP+ <=> Zymosterone + NADPH + H+ + CO2 (R12404, EC 1.1.1.170). Catalysed by sterol-4alpha-carboxylate 3-dehydrogenase (decarboxylating): NSDHL.
12. Zymosterone <=> Zymosterol. Zymosterone + NADPH + H+ <=> Zymosterol + NADP+ (R12405, EC 1.1.1.270). Catalysed by 17beta-estradiol 17-dehydrogenase / 3beta-hydroxysteroid 3-dehydrogenase: HSD17B7.
13. Zymosterol <=> 5alpha-Cholest-8-en-3beta-ol. Zymosterol + NADPH + H+ <=> 5alpha-Cholest-8-en-3beta-ol + NADP+ (R07498, EC 1.3.1.72). Catalysed by Delta24-sterol reductase: DHCR24 (121155253).
14. 5alpha-Cholest-8-en-3beta-ol <=> Lathosterol. Reaction R03353. No gene is listed for this step.
15. Lathosterol <=> 7-Dehydrocholesterol. Lathosterol + 2 Ferrocytochrome b5 + Oxygen + 2 H+ <=> 7-Dehydrocholesterol + 2 Ferricytochrome b5 + 2 H2O (R07215, EC 1.14.19.20). Catalysed by Delta7-sterol 5-desaturase: SC5D (121154045).
16. 7-Dehydrocholesterol <=> Cholesterol. Cholesterol + NAD+ <=> 7-Dehydrocholesterol + NADH + H+ (R01451, EC 1.3.1.21). Catalysed by 7-dehydrocholesterol reductase: DHCR7 (121150026). Alternatively: Cholesterol + NADP+ <=> 7-Dehydrocholesterol + NADPH + H+ (R01456, EC 1.3.1.21). Catalysed by 7-dehydrocholesterol reductase: DHCR7.

[Reaction sequence 88 (genes listed for only part of it)]
1. Dolichyl phosphate D-mannose + [Protein]-L-serine <=> (Man)1 (Ser/Thr)1. Dolichyl phosphate D-mannose + [Protein]-L-serine <=> Dolichyl phosphate + G13027 (R07620, EC 2.4.1.109). Catalysed by dolichyl-phosphate-mannose-protein mannosyltransferase: POMT1 (121145061), POMT2 (121152946).
2. (Man)1 (Ser/Thr)1 <=> (GlcNAc)1 (Man)1 (Ser/Thr)1. UDP-N-acetyl-D-glucosamine + G13027 <=> UDP + G13087 (R11407, EC 2.4.1.312). Catalysed by protein O-mannose beta-1,4-N-acetylglucosaminyltransferase: POMGNT2 (121165925).
3. (GlcNAc)1 (Man)1 (Ser/Thr)1 <=> O-mannose core M3. G13087 + UDP-N-acetyl-D-galactosamine <=> O-mannose core M3 + UDP (R12292, EC 2.4.1.313). Catalysed by beta-1,3-N-acetylgalactosaminyltransferase 2: B3GALNT2 (121148159).
4. O-mannose core M3 <=> Phospho-core M3. O-mannose core M3 + ATP <=> Phospho-core M3 + ADP (R12293, EC 2.7.1.183). Catalysed by glycoprotein-mannosyl O6-kinase: POMK (121165539).
5. New starting compound: CTP + D-Ribitol 5-phosphate <=> CDP-ribitol. Reaction R02921. No gene is listed for this step.
6. CDP-ribitol + Phospho-core M3 <=> (GalNAc)1 (GlcNAc)1 (Man)1 (Rib-ol)1 (P)2 (Ser/Thr)1. Phospho-core M3 + CDP-ribitol <=> G13093 + CMP (R12294, EC 2.7.8.-). Catalysed by fukutin: FKTN (121172592).
7. (GalNAc)1 (GlcNAc)1 (Man)1 (Rib-ol)1 (P)2 (Ser/Thr)1 <=> (GalNAc)1 (GlcNAc)1 (Man)1 (Rib-ol)2 (P)3 (Ser/Thr)1. G13093 + CDP-ribitol <=> G13094 + CMP (R12295, EC 2.7.8.-). Catalysed by fukutin-related protein: FKRP (121154820).
8. (GalNAc)1 (GlcNAc)1 (Man)1 (Rib-ol)2 (P)3 (Ser/Thr)1 <=> (GalNAc)1 (GlcNAc)1 (Man)1 (Rib-ol)2 (Xyl)1 (P)3 (Ser/Thr)1. UDP-D-xylose + G13094 <=> UDP + G13095 (R12244, EC 2.4.2.61). Catalysed by alpha-dystroglycan beta1,4-xylosyltransferase: RXYLT1 (121162869).
9. (GalNAc)1 (GlcNAc)1 (Man)1 (Rib-ol)2 (Xyl)1 (P)3 (Ser/Thr)1 <=> (GalNAc)1 (GlcA)1 (GlcNAc)1 (Man)1 (Rib-ol)2 (Xyl)1 (P)3 (Ser/Thr)1. G13095 + UDP-D-glucuronate <=> G13096 + UDP (R12296, EC 2.4.1.-). Catalysed by beta-1,4-glucuronyltransferase 1: B4GAT1 (121150165).
10. (GalNAc)1 (GlcA)1 (GlcNAc)1 (Man)1 (Rib-ol)2 (Xyl)1 (P)3 (Ser/Thr)1 <=> (GalNAc)1 (GlcA)1 (GlcNAc)1 (Man)1 (Rib-ol)2 (Xyl)2 (P)3 (Ser/Thr)1. G13096 + UDP-D-xylose <=> G13097 + UDP (R12297, EC 2.4.2.-). Catalysed by glycosyltransferase-like protein LARGE: LARGE2 (121156553), LARGE1 (121159752).
11. (GalNAc)1 (GlcA)1 (GlcNAc)1 (Man)1 (Rib-ol)2 (Xyl)2 (P)3 (Ser/Thr)1 <=> (GalNAc)1 (GlcA)2 (GlcNAc)1 (Man)1 (Rib-ol)2 (Xyl)2 (P)3 (Ser/Thr)1. G13097 + UDP-D-glucuronate <=> G13098 + UDP (R12298, EC 2.4.1.-). Catalysed by glycosyltransferase-like protein LARGE: LARGE2, LARGE1.

[Reaction sequence 89 (genes listed for only part of it)]
1. D-Ribulose 1,5-bisphosphate <=> 2-Phosphoglycolate + 3-Phospho-D-glycerate. Reaction R03140. No gene is listed for this step.
2. 2-Phosphoglycolate <=> Glycolate. 2-Phosphoglycolate + H2O <=> Glycolate + Orthophosphate (R01334, EC 3.1.3.18). Catalysed by phosphoglycolate phosphatase: 121151757.
3. Glycolate + Oxygen <=> Glyoxylate + Hydrogen peroxide (R00475, EC 1.1.3.15). Catalysed by (S)-2-hydroxy-acid oxidase: HAO1 (121157175), 121166477, HAO2 (121168777).
4. Hydrogen peroxide => Oxygen. 2 Hydrogen peroxide <=> Oxygen + 2 H2O (R00009, EC 1.11.1.6). Catalysed by catalase: CAT (121156414).
5. From the product of step 3: Glyoxylate + L-Glutamate <=> 2-Oxoglutarate + Glycine. Glycine + 2-Oxoglutarate <=> Glyoxylate + L-Glutamate (R00372, EC 2.6.1.44). Catalysed by alanine-glyoxylate transaminase / (R)-3-amino-2-methylpropionate-pyruvate transaminase: AGXT2 (121154636); alanine-glyoxylate transaminase / serine-glyoxylate transaminase / serine-pyruvate transaminase: AGXT (121151231).
* Alternative to step 5: Glyoxylate <=> Glycine. L-Alanine + Glyoxylate <=> Pyruvate + Glycine (R00369, EC 2.6.1.44). Catalysed by alanine-glyoxylate transaminase / (R)-3-amino-2-methylpropionate-pyruvate transaminase: AGXT2; alanine-glyoxylate transaminase / serine-glyoxylate transaminase / serine-pyruvate transaminase: AGXT.
6. Glycine <=> L-Serine. Reaction R00945 (SHMT1, SHMT2), as in step 1 of reaction sequence 44.
7. L-Serine + Glyoxylate <=> Hydroxypyruvate + Glycine (R00588, EC 2.6.1.45). Catalysed by alanine-glyoxylate transaminase / serine-glyoxylate transaminase / serine-pyruvate transaminase: AGXT.
8. Hydroxypyruvate <=> D-Glycerate. D-Glycerate + NAD+ <=> Hydroxypyruvate + NADH + H+ (R01388, EC 1.1.1.81). Catalysed by glyoxylate/hydroxypyruvate reductase: GRHPR (121144554). Alternatively: D-Glycerate + NADP+ <=> Hydroxypyruvate + NADPH + H+ (R01392, EC 1.1.1.79, 1.1.1.81). Catalysed by glyoxylate/hydroxypyruvate reductase: GRHPR.
9. D-Glycerate <=> 3-Phospho-D-glycerate. Reaction R01514. No gene is listed for this step.
10. From the product of step 7: Glycine <=> Ammonia. Reaction R01221 (GLDC, DLD, AMT, GCSH), as in step 4 of reaction sequence 47.

[Reaction sequence 90 (genes listed for only part of it)]
1. GTP <=> Formamidopyrimidine nucleoside triphosphate. Reaction R00428 (GCH1), as in step 1 of reaction sequence 27.
2. Formamidopyrimidine nucleoside triphosphate <=> 2,5-Diaminopyrimidine nucleoside triphosphate. Reaction R05046 (GCH1), as in step 2 of reaction sequence 27.
3. 2,5-Diaminopyrimidine nucleoside triphosphate <=> 2,5-Diamino-6-(5'-triphosphoryl-3',4'-trihydroxy-2'-oxopentyl)-amino-4-oxopyrimidine. Reaction R05048 (GCH1), as in step 3 of reaction sequence 27.
4. 2,5-Diamino-6-(5'-triphosphoryl-3',4'-trihydroxy-2'-oxopentyl)-amino-4-oxopyrimidine <=> 7,8-Dihydroneopterin 3'-triphosphate. Reaction R04639 (GCH1), as in step 4 of reaction sequence 27.
5. 7,8-Dihydroneopterin 3'-triphosphate <=> Dihydroneopterin phosphate. Reaction R04638. No gene is listed for this step.
6. Dihydroneopterin phosphate <=> 7,8-Dihydroneopterin. Reaction R04621. No gene is listed for this step.
* Alternative to steps 5-6: 7,8-Dihydroneopterin 3'-triphosphate <=> 7,8-Dihydroneopterin. 7,8-Dihydroneopterin 3'-triphosphate + 3 H2O <=> 7,8-Dihydroneopterin + 3 Orthophosphate (R04620, EC 3.1.3.1). Catalysed by alkaline phosphatase: 121151170, 121151204, ALPL (121161570).
7. 7,8-Dihydroneopterin <=> 6-(Hydroxymethyl)-7,8-dihydropterin. Reaction R03504. No gene is listed for this step.
8. 6-(Hydroxymethyl)-7,8-dihydropterin <=> 6-Hydroxymethyl-7,8-dihydropterin diphosphate. Reaction R03503. No gene is listed for this step.
9. From the product of step 7: 6-(Hydroxymethyl)-7,8-dihydropterin <=> Dihydropteroate. Reaction R03066. No gene is listed for this step.
10. From the product of step 8: 6-Hydroxymethyl-7,8-dihydropterin diphosphate <=> Dihydropteroate. Reaction R03067. No gene is listed for this step.
11. Dihydropteroate <=> Dihydrofolate. ATP + Dihydropteroate + L-Glutamate <=> ADP + Orthophosphate + Dihydrofolate (R02237, EC 6.3.2.17). Catalysed by folylpolyglutamate synthase: FPGS (121172489).
12. Dihydrofolate <=> Tetrahydrofolate. Tetrahydrofolate + NAD+ <=> Dihydrofolate + NADH + H+ (R00936, EC 1.5.1.3). Catalysed by dihydrofolate reductase: DHFR (121160297). Alternatively: Tetrahydrofolate + NADP+ <=> Dihydrofolate + NADPH + H+ (R00939, EC 1.5.1.3). Catalysed by dihydrofolate reductase: DHFR.

[Reaction sequence 91 (genes listed for only part of it)]
1. 1-Phosphatidyl-D-myo-inositol <=> (GlcNAc)1 (Ino-P)1. UDP-N-acetyl-D-glucosamine + 1-Phosphatidyl-D-myo-inositol <=> UDP + G00143 (R05916, EC 2.4.1.198). Catalysed by phosphatidylinositol N-acetylglucosaminyltransferase subunit A: PIGA (121167787); phosphatidylinositol N-acetylglucosaminyltransferase subunit H: PIGH (121153024); phosphatidylinositol N-acetylglucosaminyltransferase subunit C: PIGC (121159282); phosphatidylinositol N-acetylglucosaminyltransferase subunit Q: PIGQ (121151807); phosphatidylinositol N-acetylglucosaminyltransferase subunit P: PIGP (121156828); dolichol phosphate-mannose biosynthesis regulatory protein: DPM2 (121144809); phosphatidylinositol N-acetylglucosaminyltransferase subunit Y: PIGY (121146998).
2. (GlcNAc)1 (Ino-P)1 <=> (GlcN)1 (Ino-P)1. G00143 + H2O <=> G00144 + Acetate (R05917, EC 3.5.1.89). Catalysed by N-acetylglucosaminylphosphatidylinositol deacetylase: PIGL (121170045).
3. (GlcN)1 (Ino-P)1 <=> (GlcN)1 (Ino(acyl)-P)1. Reaction R05918. No gene is listed for this step.
4. (GlcN)1 (Ino(acyl)-P)1 <=> (GlcN)1 (Ino(acyl)-P)1 (Man)1. Dolichyl phosphate D-mannose + G00145 <=> Dolichyl phosphate + G00146 (R05919, EC 2.4.1.-). Catalysed by GPI mannosyltransferase 1 subunit M: PIGM (121171630); GPI mannosyltransferase 1 subunit X: PIGX (121171087).
5. (GlcN)1 (Ino(acyl)-P)1 (Man)1 <=> (GlcN)1 (Ino(acyl)-P)1 (Man)2. G00146 + Dolichyl phosphate D-mannose <=> G13128 + Dolichyl phosphate (R12350, EC 2.4.1.-). Catalysed by GPI mannosyltransferase 2: PIGV (121156068).
6. (GlcN)1 (Ino(acyl)-P)1 (Man)2 <=> (GlcN)1 (Ino(acyl)-P)1 (Man)2 (EtN)1 (P)1. G13128 + Phosphatidylethanolamine <=> G00148 + 1,2-Diacyl-sn-glycerol (R12351, EC 2.7.-.-). Catalysed by GPI ethanolamine phosphate transferase 1: PIGN (121159708).
7. (GlcN)1 (Ino(acyl)-P)1 (Man)2 (EtN)1 (P)1 <=> (GlcN)1 (Ino(acyl)-P)1 (Man)3 (EtN)1 (P)1. Dolichyl phosphate D-mannose + G00148 <=> Dolichyl phosphate + G00149 (R05922, EC 2.4.1.-). Catalysed by GPI mannosyltransferase 3: PIGB (121148478).
8. (GlcN)1 (Ino(acyl)-P)1 (Man)3 (EtN)1 (P)1 <=> (GlcN)1 (Ino(acyl)-P)1 (Man)3 (EtN)2 (P)2. Phosphatidylethanolamine + G00149 <=> 1,2-Diacyl-sn-glycerol + G13044 (R08107, EC 2.7.-.-). Catalysed by GPI ethanolamine phosphate transferase 2/3 subunit F: PIGF (121164861).
9. (GlcN)1 (Ino(acyl)-P)1 (Man)3 (EtN)2 (P)2 <=> (GlcN)1 (Ino(acyl)-P)1 (Man)3 (EtN)3 (P)3. Phosphatidylethanolamine + G13044 <=> 1,2-Diacyl-sn-glycerol + G13152 (R12702, EC 2.7.-.-). Catalysed by GPI ethanolamine phosphate transferase 2/3 subunit F: PIGF; ethanolamine phosphate transferase 2 subunit G: PIGG (121146541).

[Reaction sequence 92 (genes listed for only part of it)]
1. AMP <=> IMP. AMP + H2O <=> IMP + Ammonia (R00181, EC 3.5.4.6). Catalysed by AMP deaminase: AMPD3 (121162225), 121166494, AMPD1 (121168412), AMPD2 (121168503).
2. IMP <=> Inosine. IMP + H2O <=> Inosine + Orthophosphate (R01126, EC 3.1.3.5). Catalysed by 5'-nucleotidase: NT5C1A (121152376), NT5M (121152470), 121154673, NT5C (121162439), NT5C2 (121164187), NT5C1B (121164700), NT5DC4 (121164956); 5'-nucleotidase: NT5E (121158741).
3. From the substrate of step 1: AMP <=> Adenosine. AMP + H2O <=> Adenosine + Orthophosphate (R00183, EC 3.1.3.5). Catalysed by 5'-nucleotidase: NT5C1A, NT5M, 121154673, NT5C, NT5C2, NT5C1B, NT5DC4; 5'-nucleotidase: NT5E.
4. Adenosine <=> Inosine. Adenosine + H2O <=> Inosine + Ammonia (R01560, EC 3.5.4.4). Catalysed by adenosine deaminase: ADA (121157312).
5. Inosine <=> Hypoxanthine. Reaction R01863. No gene is listed for this step.
6. Hypoxanthine <=> Xanthine. Hypoxanthine + NAD+ + H2O <=> Xanthine + NADH + H+ (R01768, EC 1.17.1.4). Catalysed by xanthine dehydrogenase/oxidase: XDH (121165285). Alternatively: Hypoxanthine + Oxygen + H2O <=> Xanthine + Hydrogen peroxide (R01769, EC 1.17.3.2). Catalysed by xanthine dehydrogenase/oxidase: XDH.
7. Xanthine <=> Urate. Xanthine + NAD+ + H2O <=> Urate + NADH + H+ (R02103, EC 1.17.1.4). Catalysed by xanthine dehydrogenase/oxidase: XDH. Alternatively: Xanthine + H2O + Oxygen <=> Urate + Hydrogen peroxide (R02107, EC 1.17.3.2). Catalysed by xanthine dehydrogenase/oxidase: XDH.

[Reaction sequence 93]
1. L-Glutamine <=> Carbamoyl phosphate. 2 ATP + L-Glutamine + HCO3- + H2O <=> 2 ADP + Orthophosphate + L-Glutamate + Carbamoyl phosphate (R00575, EC 6.3.5.5). Catalysed by carbamoyl-phosphate synthase / aspartate carbamoyltransferase / dihydroorotase: CAD (121164750).
2. Carbamoyl phosphate <=> N-Carbamoyl-L-aspartate. Carbamoyl phosphate + L-Aspartate <=> Orthophosphate + N-Carbamoyl-L-aspartate (R01397, EC 2.1.3.2). Catalysed by carbamoyl-phosphate synthase / aspartate carbamoyltransferase / dihydroorotase: CAD.
3. N-Carbamoyl-L-aspartate <=> (S)-Dihydroorotate. (S)-Dihydroorotate + H2O <=> N-Carbamoyl-L-aspartate (R01993, EC 3.5.2.3). Catalysed by carbamoyl-phosphate synthase / aspartate carbamoyltransferase / dihydroorotase: CAD.
4. (S)-Dihydroorotate <=> Orotate. (S)-Dihydroorotate + Quinone <=> Orotate + Hydroquinone (R01868, EC 1.3.5.2). Catalysed by dihydroorotate dehydrogenase: DHODH (121157942).
5. Orotate + 5-Phospho-alpha-D-ribose 1-diphosphate <=> Orotidine 5'-phosphate. Orotidine 5'-phosphate + Diphosphate <=> Orotate + 5-Phospho-alpha-D-ribose 1-diphosphate (R01870, EC 2.4.2.10). Catalysed by uridine monophosphate synthetase: 121167260, UMPS (121171258).
6. Orotidine 5'-phosphate <=> UMP. Orotidine 5'-phosphate <=> UMP + CO2 (R00965, EC 4.1.1.23). Catalysed by uridine monophosphate synthetase: 121167260, UMPS.

[Reaction sequence 94 (genes listed for only part of it)]
1. Propanoyl-CoA <=> Propenoyl-CoA. Electron-transferring flavoprotein + Propanoyl-CoA <=> Reduced electron-transferring flavoprotein + Propenoyl-CoA (R04432, EC 1.3.8.1). Catalysed by butyryl-CoA dehydrogenase: ACADS. Alternatively: Propanoyl-CoA + Oxygen <=> Propenoyl-CoA + Hydrogen peroxide (R12356, EC 1.3.3.6). Catalysed by acyl-CoA oxidase: ACOX3, ACOX1.
2. Propenoyl-CoA <=> 3-Hydroxypropionyl-CoA. 3-Hydroxypropionyl-CoA <=> Propenoyl-CoA + H2O (R03045, EC 4.2.1.17). Catalysed by enoyl-CoA hydratase: ECHS1; enoyl-CoA hydratase / 3-hydroxyacyl-CoA dehydrogenase / 3,2-trans-enoyl-CoA isomerase: EHHADH; enoyl-CoA hydratase / long-chain 3-hydroxyacyl-CoA dehydrogenase: HADHA.
3. 3-Hydroxypropionyl-CoA <=> 3-Hydroxypropanoate. 3-Hydroxypropanoate + CoA <=> 3-Hydroxypropionyl-CoA + H2O (R03158, EC 3.1.2.4). Catalysed by 3-hydroxyisobutyryl-CoA hydrolase: HIBCH (121150727).
4. 3-Hydroxypropanoate <=> 3-Oxopropanoate. Reaction R01608. No gene is listed for this step.
5. 3-Oxopropanoate <=> Acetyl-CoA. 3-Oxopropanoate + CoA + NAD+ <=> Acetyl-CoA + CO2 + NADH + H+ (R00705, EC 1.2.1.18, 1.2.1.27). Catalysed by malonate-semialdehyde dehydrogenase (acetylating) / methylmalonate-semialdehyde dehydrogenase: ALDH6A1 (121152972). Alternatively: 3-Oxopropanoate + CoA + NADP+ <=> Acetyl-CoA + CO2 + NADPH + H+ (R00706, EC 1.2.1.18). Catalysed by malonate-semialdehyde dehydrogenase (acetylating) / methylmalonate-semialdehyde dehydrogenase: ALDH6A1.

[Reaction sequence 95 (genes listed for only part of it)]
1. Xanthine <=> Urate. Reaction R02103 (XDH), as in step 7 of reaction sequence 92. Alternatively: Reaction R02107 (XDH), as in step 7 of reaction sequence 92.
2. Urate <=> 5-Hydroxyisourate. Urate + Oxygen + H2O <=> 5-Hydroxyisourate + Hydrogen peroxide (R02106, EC 1.7.3.3). Catalysed by urate oxidase: 121160995.
3. 5-Hydroxyisourate <=> 5-Hydroxy-2-oxo-4-ureido-2,5-dihydro-1H-imidazole-5-carboxylate. 5-Hydroxyisourate + H2O <=> 5-Hydroxy-2-oxo-4-ureido-2,5-dihydro-1H-imidazole-5-carboxylate (R06601, EC 3.5.2.17). Catalysed by 5-hydroxyisourate hydrolase: 121157682.
4. 5-Hydroxy-2-oxo-4-ureido-2,5-dihydro-1H-imidazole-5-carboxylate <=> (S)-Allantoin. 5-Hydroxy-2-oxo-4-ureido-2,5-dihydro-1H-imidazole-5-carboxylate <=> (S)-Allantoin + CO2 (R06604, EC 4.1.1.97). Catalysed by 2-oxo-4-hydroxy-4-carboxy-5-ureidoimidazoline decarboxylase: URAD (121156284).
5. (S)-Allantoin <=> Allantoate. Reaction R02425. No gene is listed for this step.
6. Allantoate <=> Urea. Allantoate + H2O <=> (S)-Ureidoglycolate + Urea (R02422, EC 3.5.3.4). Catalysed by allantoicase: ALLC (121165246).

[Reaction sequence 96 (genes listed for only part of it)]
1. L-Glutamyl-tRNA(Glu) <=> (S)-4-Amino-5-oxopentanoate. Reaction R04109. No gene is listed for this step.
2. (S)-4-Amino-5-oxopentanoate <=> 5-Aminolevulinate. Reaction R02272. No gene is listed for this step.
3. 5-Aminolevulinate <=> Porphobilinogen. Reaction R00036 (ALAD), as in step 2 of reaction sequence 17.
4. Porphobilinogen <=> Hydroxymethylbilane. Reaction R00084 (HMBS), as in step 3 of reaction sequence 17.
5. Hydroxymethylbilane <=> Uroporphyrinogen III. Reaction R03165 (UROS), as in step 4 of reaction sequence 17.
6. Uroporphyrinogen III <=> Coproporphyrinogen III. Reaction R03197 (UROD), as in step 5 of reaction sequence 17.
7. Coproporphyrinogen III <=> Coproporphyrin III. Coproporphyrinogen III + 3 Oxygen <=> Coproporphyrin III + 3 Hydrogen peroxide (R04178, EC 1.3.3.15). Catalysed by protoporphyrinogen/coproporphyrinogen III oxidase: PPOX.
8. Coproporphyrin III <=> Fe-coproporphyrin III. Fe-coproporphyrin III + 2 H+ <=> Coproporphyrin III + Fe2+ (R11329, EC 4.99.1.9). Catalysed by protoporphyrin/coproporphyrin ferrochelatase: FECH.
9. Fe-coproporphyrin III <=> Heme. Reaction R11522. No gene is listed for this step.

Name of this pathway: Metabolic pathways - Ochotona curzoniae (black-lipped pika)
KEGG pathway ocz01100
